NAD biosynthesis from 2-amino-3-carboxymuconate semialdehyde in an organism or community that the file does not name
Subsystem of MAG9 (Sahak212/metabolic_models), a genome-scale metabolic model of an organism or community that the file does not name. It holds 4 reactions and 3 genes.

reaction | equation | compartment | EC | gene rule | PMID
ATP:nicotinamide-nucleotide adenylyltransferase | ATP + Nicotinamide ribonucleotide ⇌ PPi + NAD | cytosol | 2.7.7.18 | scaffold_413_pilon_pilon_111716_111120 | -
Nicotinate-nucleotide:pyrophosphate phosphoribosyltransferase (carboxylating) | H+ + PRPP + Quinolinate → PPi + CO2 + Nicotinate ribonucleotide | cytosol | 2.4.2.19 | contig_24_pilon_pilon_143447_142590 | -
ATP:nicotinamide-nucleotide adenylyltransferase | ATP + Nicotinate ribonucleotide ⇌ PPi + Deamido-NAD | cytosol | 2.7.7.18 | scaffold_413_pilon_pilon_111716_111120 | -
deamido-NAD+:ammonia ligase (AMP-forming) | NH3 + ATP + Deamido-NAD → PPi + 2 H+ + NAD + AMP | cytosol | 6.3.1.5 | contig_201_pilon_pilon_1086525_1085827 | -